# Fatty acid biosynthesis - Salmonella enterica subsp. enterica serovar Enteritidis P125109
KEGG pathway set00061
Organism: Salmonella enterica subsp. enterica serovar Enteritidis P125109 (Prokaryotes > Bacteria > Enterobacteria > Salmonella)
Projected from a reference pathway through KEGG orthologs, so not all of it need apply to this organism.
Class: Metabolism > Lipid metabolism

Fatty acid biosynthesis, elongation (module M00083, complete in this genome)
1) Acetyl-[acyl-carrier protein] + Malonyl-[acyl-carrier protein] => Acetoacetyl-[acp]. Acetyl-[acyl-carrier protein] + Malonyl-[acyl-carrier protein] <=> Acetoacetyl-[acp] + CO2 + Acyl-carrier protein (R04355, EC 2.3.1.179, 2.3.1.41). Catalysed by 3-oxoacyl-[acyl-carrier-protein] synthase I: fabB (SEN2360); 3-oxoacyl-[acyl-carrier-protein] synthase II: fabF (SEN1852).
2) Acetoacetyl-[acp] <=> (3R)-3-Hydroxybutanoyl-[acyl-carrier protein]. (3R)-3-Hydroxybutanoyl-[acyl-carrier protein] + NADP+ <=> Acetoacetyl-[acp] + NADPH + H+ (R04533, EC 1.1.1.100). Catalysed by 3-oxoacyl-[acyl-carrier protein] reductase: fabG (SEN1854).
3) (3R)-3-Hydroxybutanoyl-[acyl-carrier protein] <=> But-2-enoyl-[acyl-carrier protein]. (3R)-3-Hydroxybutanoyl-[acyl-carrier protein] <=> But-2-enoyl-[acyl-carrier protein] + H2O (R04428, EC 4.2.1.59). Catalysed by 3-hydroxyacyl-[acyl-carrier protein] dehydratase / trans-2-decenoyl-[acyl-carrier protein] isomerase: fabA (SEN0932); 3-hydroxyacyl-[acyl-carrier-protein] dehydratase: fabZ (SEN0234).
4) But-2-enoyl-[acyl-carrier protein] <=> Butyryl-[acp]. Butyryl-[acp] + NAD+ <=> But-2-enoyl-[acyl-carrier protein] + NADH + H+ (R04429, EC 1.3.1.9). Catalysed by enoyl-[acyl-carrier protein] reductase I: fabI (SEN1332). Alternatively: Butyryl-[acp] + NADP+ <=> But-2-enoyl-[acyl-carrier protein] + NADPH + H+ (R04430, EC 1.3.1.10). Catalysed by enoyl-[acyl-carrier protein] reductase I: fabI.
5) Butyryl-[acp] + Malonyl-[acyl-carrier protein] => 3-Oxohexanoyl-[acp]. Butyryl-[acp] + Malonyl-[acyl-carrier protein] <=> 3-Oxohexanoyl-[acp] + CO2 + Acyl-carrier protein (R04952, EC 2.3.1.179, 2.3.1.41). Catalysed by 3-oxoacyl-[acyl-carrier-protein] synthase I: fabB; 3-oxoacyl-[acyl-carrier-protein] synthase II: fabF.
6) 3-Oxohexanoyl-[acp] <=> (3R)-3-Hydroxyhexanoyl-[acyl-carrier protein]. (3R)-3-Hydroxyhexanoyl-[acyl-carrier protein] + NADP+ <=> 3-Oxohexanoyl-[acp] + NADPH + H+ (R04953, EC 1.1.1.100). Catalysed by 3-oxoacyl-[acyl-carrier protein] reductase: fabG.
7) (3R)-3-Hydroxyhexanoyl-[acyl-carrier protein] <=> trans-Hex-2-enoyl-[acp]. (3R)-3-Hydroxyhexanoyl-[acyl-carrier protein] <=> trans-Hex-2-enoyl-[acp] + H2O (R04954, EC 4.2.1.59). Catalysed by 3-hydroxyacyl-[acyl-carrier protein] dehydratase / trans-2-decenoyl-[acyl-carrier protein] isomerase: fabA; 3-hydroxyacyl-[acyl-carrier-protein] dehydratase: fabZ.
8) trans-Hex-2-enoyl-[acp] <=> Hexanoyl-[acp]. Hexanoyl-[acp] + NAD+ <=> trans-Hex-2-enoyl-[acp] + NADH + H+ (R04955, EC 1.3.1.9). Catalysed by enoyl-[acyl-carrier protein] reductase I: fabI. Alternatively: Hexanoyl-[acp] + NADP+ <=> trans-Hex-2-enoyl-[acp] + NADPH + H+ (R04956, EC 1.3.1.10). Catalysed by enoyl-[acyl-carrier protein] reductase I: fabI.
9) Hexanoyl-[acp] + Malonyl-[acyl-carrier protein] => 3-Oxooctanoyl-[acp]. Hexanoyl-[acp] + Malonyl-[acyl-carrier protein] <=> 3-Oxooctanoyl-[acp] + CO2 + Acyl-carrier protein (R04957, EC 2.3.1.179, 2.3.1.41). Catalysed by 3-oxoacyl-[acyl-carrier-protein] synthase I: fabB; 3-oxoacyl-[acyl-carrier-protein] synthase II: fabF.
10) 3-Oxooctanoyl-[acp] <=> (3R)-3-Hydroxyoctanoyl-[acyl-carrier protein]. (3R)-3-Hydroxyoctanoyl-[acyl-carrier protein] + NADP+ <=> 3-Oxooctanoyl-[acp] + NADPH + H+ (R04536, EC 1.1.1.100). Catalysed by 3-oxoacyl-[acyl-carrier protein] reductase: fabG.
11) (3R)-3-Hydroxyoctanoyl-[acyl-carrier protein] <=> trans-Oct-2-enoyl-[acp]. (3R)-3-Hydroxyoctanoyl-[acyl-carrier protein] <=> trans-Oct-2-enoyl-[acp] + H2O (R04537, EC 4.2.1.59). Catalysed by 3-hydroxyacyl-[acyl-carrier protein] dehydratase / trans-2-decenoyl-[acyl-carrier protein] isomerase: fabA; 3-hydroxyacyl-[acyl-carrier-protein] dehydratase: fabZ.
12) trans-Oct-2-enoyl-[acp] <=> Octanoyl-[acp]. Octanoyl-[acp] + NAD+ <=> trans-Oct-2-enoyl-[acp] + NADH + H+ (R04958, EC 1.3.1.9). Catalysed by enoyl-[acyl-carrier protein] reductase I: fabI. Alternatively: Octanoyl-[acp] + NADP+ <=> trans-Oct-2-enoyl-[acp] + NADPH + H+ (R04959, EC 1.3.1.10). Catalysed by enoyl-[acyl-carrier protein] reductase I: fabI.
13) Octanoyl-[acp] + Malonyl-[acyl-carrier protein] => 3-Oxodecanoyl-[acp]. Octanoyl-[acp] + Malonyl-[acyl-carrier protein] <=> 3-Oxodecanoyl-[acp] + CO2 + Acyl-carrier protein (R04960, EC 2.3.1.179, 2.3.1.41). Catalysed by 3-oxoacyl-[acyl-carrier-protein] synthase I: fabB; 3-oxoacyl-[acyl-carrier-protein] synthase II: fabF.
14) 3-Oxodecanoyl-[acp] <=> (3R)-3-Hydroxydecanoyl-[acyl-carrier protein]. (3R)-3-Hydroxydecanoyl-[acyl-carrier protein] + NADP+ <=> 3-Oxodecanoyl-[acp] + NADPH (R04534, EC 1.1.1.100). Catalysed by 3-oxoacyl-[acyl-carrier protein] reductase: fabG.
15) (3R)-3-Hydroxydecanoyl-[acyl-carrier protein] <=> trans-Dec-2-enoyl-[acp]. (3R)-3-Hydroxydecanoyl-[acyl-carrier protein] <=> trans-Dec-2-enoyl-[acp] + H2O (R04535, EC 4.2.1.59). Catalysed by 3-hydroxyacyl-[acyl-carrier protein] dehydratase / trans-2-decenoyl-[acyl-carrier protein] isomerase: fabA; 3-hydroxyacyl-[acyl-carrier-protein] dehydratase: fabZ.
16) trans-Dec-2-enoyl-[acp] <=> Decanoyl-[acp]. Decanoyl-[acp] + NAD+ <=> trans-Dec-2-enoyl-[acp] + NADH + H+ (R04961, EC 1.3.1.9). Catalysed by enoyl-[acyl-carrier protein] reductase I: fabI. Alternatively: Decanoyl-[acp] + NADP+ <=> trans-Dec-2-enoyl-[acp] + NADPH + H+ (R04962, EC 1.3.1.10). Catalysed by enoyl-[acyl-carrier protein] reductase I: fabI.
17) Decanoyl-[acp] + Malonyl-[acyl-carrier protein] => 3-Oxododecanoyl-[acp]. Decanoyl-[acp] + Malonyl-[acyl-carrier protein] <=> 3-Oxododecanoyl-[acp] + CO2 + Acyl-carrier protein (R04963, EC 2.3.1.179, 2.3.1.41). Catalysed by 3-oxoacyl-[acyl-carrier-protein] synthase I: fabB; 3-oxoacyl-[acyl-carrier-protein] synthase II: fabF.
18) 3-Oxododecanoyl-[acp] <=> (3R)-3-Hydroxydodecanoyl-[acyl-carrier protein]. (3R)-3-Hydroxydodecanoyl-[acyl-carrier protein] + NADP+ <=> 3-Oxododecanoyl-[acp] + NADPH + H+ (R04964, EC 1.1.1.100). Catalysed by 3-oxoacyl-[acyl-carrier protein] reductase: fabG.
19) (3R)-3-Hydroxydodecanoyl-[acyl-carrier protein] <=> trans-Dodec-2-enoyl-[acp]. (3R)-3-Hydroxydodecanoyl-[acyl-carrier protein] <=> trans-Dodec-2-enoyl-[acp] + H2O (R04965, EC 4.2.1.59). Catalysed by 3-hydroxyacyl-[acyl-carrier protein] dehydratase / trans-2-decenoyl-[acyl-carrier protein] isomerase: fabA; 3-hydroxyacyl-[acyl-carrier-protein] dehydratase: fabZ.
20) trans-Dodec-2-enoyl-[acp] <=> Dodecanoyl-[acyl-carrier protein]. Dodecanoyl-[acyl-carrier protein] + NAD+ <=> trans-Dodec-2-enoyl-[acp] + NADH + H+ (R04724, EC 1.3.1.9). Catalysed by enoyl-[acyl-carrier protein] reductase I: fabI. Alternatively: Dodecanoyl-[acyl-carrier protein] + NADP+ <=> trans-Dodec-2-enoyl-[acp] + NADPH + H+ (R04725, EC 1.3.1.10). Catalysed by enoyl-[acyl-carrier protein] reductase I: fabI.
21) Dodecanoyl-[acyl-carrier protein] + Malonyl-[acyl-carrier protein] => 3-Oxotetradecanoyl-[acp]. Dodecanoyl-[acyl-carrier protein] + Malonyl-[acyl-carrier protein] <=> 3-Oxotetradecanoyl-[acp] + CO2 + Acyl-carrier protein (R04726, EC 2.3.1.179, 2.3.1.41). Catalysed by 3-oxoacyl-[acyl-carrier-protein] synthase I: fabB; 3-oxoacyl-[acyl-carrier-protein] synthase II: fabF.
22) 3-Oxotetradecanoyl-[acp] <=> (3R)-3-Hydroxytetradecanoyl-[acyl-carrier protein]. (3R)-3-Hydroxytetradecanoyl-[acyl-carrier protein] + NADP+ <=> 3-Oxotetradecanoyl-[acp] + NADPH + H+ (R04566, EC 1.1.1.100). Catalysed by 3-oxoacyl-[acyl-carrier protein] reductase: fabG.
23) (3R)-3-Hydroxytetradecanoyl-[acyl-carrier protein] <=> trans-Tetradec-2-enoyl-[acp]. (3R)-3-Hydroxytetradecanoyl-[acyl-carrier protein] <=> trans-Tetradec-2-enoyl-[acp] + H2O (R04568, EC 4.2.1.59). Catalysed by 3-hydroxyacyl-[acyl-carrier protein] dehydratase / trans-2-decenoyl-[acyl-carrier protein] isomerase: fabA; 3-hydroxyacyl-[acyl-carrier-protein] dehydratase: fabZ.
24) trans-Tetradec-2-enoyl-[acp] <=> Tetradecanoyl-[acp]. Tetradecanoyl-[acp] + NAD+ <=> trans-Tetradec-2-enoyl-[acp] + NADH + H+ (R04966, EC 1.3.1.9). Catalysed by enoyl-[acyl-carrier protein] reductase I: fabI. Alternatively: Tetradecanoyl-[acp] + NADP+ <=> trans-Tetradec-2-enoyl-[acp] + NADPH + H+ (R04967, EC 1.3.1.10). Catalysed by enoyl-[acyl-carrier protein] reductase I: fabI.
25) Tetradecanoyl-[acp] + Malonyl-[acyl-carrier protein] => 3-Oxohexadecanoyl-[acp]. Tetradecanoyl-[acp] + Malonyl-[acyl-carrier protein] <=> 3-Oxohexadecanoyl-[acp] + CO2 + Acyl-carrier protein (R04968, EC 2.3.1.179, 2.3.1.41). Catalysed by 3-oxoacyl-[acyl-carrier-protein] synthase I: fabB; 3-oxoacyl-[acyl-carrier-protein] synthase II: fabF.
26) 3-Oxohexadecanoyl-[acp] <=> (3R)-3-Hydroxypalmitoyl-[acyl-carrier protein]. (3R)-3-Hydroxypalmitoyl-[acyl-carrier protein] + NADP+ <=> 3-Oxohexadecanoyl-[acp] + NADPH + H+ (R04543, EC 1.1.1.100). Catalysed by 3-oxoacyl-[acyl-carrier protein] reductase: fabG.
27) (3R)-3-Hydroxypalmitoyl-[acyl-carrier protein] <=> trans-Hexadec-2-enoyl-[acp]. (3R)-3-Hydroxypalmitoyl-[acyl-carrier protein] <=> trans-Hexadec-2-enoyl-[acp] + H2O (R04544, EC 4.2.1.59). Catalysed by 3-hydroxyacyl-[acyl-carrier protein] dehydratase / trans-2-decenoyl-[acyl-carrier protein] isomerase: fabA; 3-hydroxyacyl-[acyl-carrier-protein] dehydratase: fabZ.
28) trans-Hexadec-2-enoyl-[acp] <=> Hexadecanoyl-[acp]. Hexadecanoyl-[acp] + NAD+ <=> trans-Hexadec-2-enoyl-[acp] + NADH + H+ (R04969, EC 1.3.1.9). Catalysed by enoyl-[acyl-carrier protein] reductase I: fabI. Alternatively: Hexadecanoyl-[acp] + NADP+ <=> trans-Hexadec-2-enoyl-[acp] + NADPH + H+ (R04970, EC 1.3.1.10). Catalysed by enoyl-[acyl-carrier protein] reductase I: fabI.

Fatty acid biosynthesis, initiation (module M00082, complete in this genome)
1) Acetyl-CoA <=> Malonyl-CoA. ATP + Acetyl-CoA + HCO3- <=> ADP + Orthophosphate + Malonyl-CoA (R00742, EC 6.4.1.2). Catalysed by acetyl-CoA carboxylase, biotin carboxylase subunit: accC (SEN3214); acetyl-CoA carboxylase carboxyl transferase subunit alpha: accA (SEN0239); acetyl-CoA carboxylase carboxyl transferase subunit beta: accD (SEN2348); acetyl-CoA carboxylase biotin carboxyl carrier protein: accB (SEN3213).
2) Malonyl-CoA => Malonyl-[acyl-carrier protein]. Malonyl-CoA + Acyl-carrier protein <=> CoA + Malonyl-[acyl-carrier protein] (R01626, EC 2.3.1.39). Catalysed by [acyl-carrier-protein] S-malonyltransferase: fabD (SEN1855).
3) From the substrate of step 1: Acetyl-CoA => Acetyl-[acyl-carrier protein]. Reaction R01624. No gene is listed for this step.
4) Acetyl-[acyl-carrier protein] + Malonyl-[acyl-carrier protein] => Acetoacetyl-[acp]. Reaction R04355 (fabB, fabF), as in step 1 of module M00083.
- Alternative to steps 3-4: Acetyl-CoA + Malonyl-[acyl-carrier protein] => Acetoacetyl-[acp]. Acetyl-CoA + Malonyl-[acyl-carrier protein] <=> Acetoacetyl-[acp] + CoA + CO2 (R10707, EC 2.3.1.180). Catalysed by 3-oxoacyl-[acyl-carrier-protein] synthase III: fabH (SEN1856).

Further reactions
- Hexadecanoic acid => Palmitoyl-CoA. ATP + Hexadecanoic acid + CoA <=> AMP + Palmitoyl-CoA + Diphosphate (R01280, EC 6.2.1.3). Catalysed by long-chain-fatty-acid---CoA ligase: fadD (SEN1219).
- Acyl-[acyl-carrier protein] + Malonyl-[acyl-carrier protein] => 3-Oxoacyl-[acyl-carrier protein]. Acyl-[acyl-carrier protein] + Malonyl-[acyl-carrier protein] <=> 3-Oxoacyl-[acyl-carrier protein] + CO2 + Acyl-carrier protein (R02768, EC 2.3.1.179, 2.3.1.41). Catalysed by 3-oxoacyl-[acyl-carrier-protein] synthase I: fabB; 3-oxoacyl-[acyl-carrier-protein] synthase II: fabF.
- 3-Oxoacyl-[acyl-carrier protein] <=> (3R)-3-Hydroxyacyl-[acyl-carrier protein]. (3R)-3-Hydroxyacyl-[acyl-carrier protein] + NADP+ <=> 3-Oxoacyl-[acyl-carrier protein] + NADPH + H+ (R02767, EC 1.1.1.100). Catalysed by 3-oxoacyl-[acyl-carrier protein] reductase: fabG.
- (3R)-3-Hydroxyacyl-[acyl-carrier protein] <=> trans-2,3-Dehydroacyl-[acyl-carrier protein]. (3R)-3-Hydroxyacyl-[acyl-carrier protein] <=> trans-2,3-Dehydroacyl-[acyl-carrier protein] + H2O (R10208, EC 4.2.1.59). Catalysed by 3-hydroxyacyl-[acyl-carrier protein] dehydratase / trans-2-decenoyl-[acyl-carrier protein] isomerase: fabA; 3-hydroxyacyl-[acyl-carrier-protein] dehydratase: fabZ.
- trans-2,3-Dehydroacyl-[acyl-carrier protein] <=> Acyl-[acyl-carrier protein]. Acyl-[acyl-carrier protein] + NAD+ <=> trans-2,3-Dehydroacyl-[acyl-carrier protein] + NADH + H+ (R01403, EC 1.3.1.9). Catalysed by enoyl-[acyl-carrier protein] reductase I: fabI.
- trans-2,3-Dehydroacyl-[acyl-carrier protein] <=> Acyl-[acyl-carrier protein]. Acyl-[acyl-carrier protein] + NADP+ <=> trans-2,3-Dehydroacyl-[acyl-carrier protein] + NADPH + H+ (R01404, EC 1.3.1.10). Catalysed by enoyl-[acyl-carrier protein] reductase I: fabI.
- Hexadecanoyl-[acp] + Malonyl-[acyl-carrier protein] => 3-Oxostearoyl-[acp]. Hexadecanoyl-[acp] + Malonyl-[acyl-carrier protein] <=> 3-Oxostearoyl-[acp] + Acyl-carrier protein + CO2 (R07762, EC 2.3.1.179, 2.3.1.41). Catalysed by 3-oxoacyl-[acyl-carrier-protein] synthase I: fabB; 3-oxoacyl-[acyl-carrier-protein] synthase II: fabF.
- 3-Oxostearoyl-[acp] <=> (3R)-3-Hydroxyoctadecanoyl-[acyl-carrier protein]. 3-Oxostearoyl-[acp] + NADPH + H+ <=> (3R)-3-Hydroxyoctadecanoyl-[acyl-carrier protein] + NADP+ (R07763, EC 1.1.1.100). Catalysed by 3-oxoacyl-[acyl-carrier protein] reductase: fabG.
- (3R)-3-Hydroxyoctadecanoyl-[acyl-carrier protein] <=> (2E)-Octadecenoyl-[acp]. (3R)-3-Hydroxyoctadecanoyl-[acyl-carrier protein] <=> (2E)-Octadecenoyl-[acp] + H2O (R07764, EC 2.3.1.-, 4.2.1.-). Catalysed by 3-hydroxyacyl-[acyl-carrier-protein] dehydratase: fabZ.
- (2E)-Octadecenoyl-[acp] <=> Octadecanoyl-[acyl-carrier protein]. (2E)-Octadecenoyl-[acp] + NADH + H+ <=> Octadecanoyl-[acyl-carrier protein] + NAD+ (R07765, EC 1.3.1.9). Catalysed by enoyl-[acyl-carrier protein] reductase I: fabI.
- trans-Dec-2-enoyl-[acp] <=> cis-Dec-3-enoyl-[acp] (R07639, EC 5.3.3.14). Catalysed by 3-hydroxyacyl-[acyl-carrier protein] dehydratase / trans-2-decenoyl-[acyl-carrier protein] isomerase: fabA.
- Long-chain fatty acid => Long-chain acyl-CoA. ATP + Long-chain fatty acid + CoA <=> AMP + Diphosphate + Long-chain acyl-CoA (R00390, EC 6.2.1.3). Catalysed by long-chain-fatty-acid---CoA ligase: fadD.

Compounds on the reference map, across all species
Acetyl-CoA; Malonyl-CoA; Palmitoyl-CoA; Acyl-[acyl-carrier protein]; Acyl-carrier protein; Hexadecanoic acid; Malonate; Long-chain fatty acid; 3-Oxoacyl-[acyl-carrier protein]; trans-2,3-Dehydroacyl-[acyl-carrier protein]; (9Z)-Octadecenoic acid; Oleoyl-[acyl-carrier protein]; Malonyl-[acyl-carrier protein]; (3R)-3-Hydroxyacyl-[acyl-carrier protein]; Octadecanoic acid; Decanoic acid; Dodecanoic acid; Long-chain acyl-CoA; Acetyl-[acyl-carrier protein]; Octadecanoyl-[acyl-carrier protein]; cis-Dec-3-enoyl-[acp]; But-2-enoyl-[acyl-carrier protein]; (3R)-3-Hydroxybutanoyl-[acyl-carrier protein]; (3R)-3-Hydroxydecanoyl-[acyl-carrier protein]; (3R)-3-Hydroxyoctanoyl-[acyl-carrier protein]; (3R)-3-Hydroxypalmitoyl-[acyl-carrier protein]; (3R)-3-Hydroxytetradecanoyl-[acyl-carrier protein]; Dodecanoyl-[acyl-carrier protein]; Acetoacetyl-[acp]; Butyryl-[acp]; 3-Oxohexanoyl-[acp]; (3R)-3-Hydroxyhexanoyl-[acyl-carrier protein]; trans-Hex-2-enoyl-[acp]; Hexanoyl-[acp]; 3-Oxooctanoyl-[acp]; trans-Oct-2-enoyl-[acp]; Octanoyl-[acp]; 3-Oxodecanoyl-[acp]; trans-Dec-2-enoyl-[acp]; Decanoyl-[acp]; 3-Oxododecanoyl-[acp]; (3R)-3-Hydroxydodecanoyl-[acyl-carrier protein]; trans-Dodec-2-enoyl-[acp]; 3-Oxotetradecanoyl-[acp]; trans-Tetradec-2-enoyl-[acp]; Tetradecanoyl-[acp]; 3-Oxohexadecanoyl-[acp]; trans-Hexadec-2-enoyl-[acp]; Hexadecanoyl-[acp]; Octanoic acid; Tetradecanoic acid; (9Z)-Hexadecenoic acid; 3-Oxostearoyl-[acp]; (3R)-3-Hydroxyoctadecanoyl-[acyl-carrier protein]; (2E)-Octadecenoyl-[acp]; Hexadecenoyl-[acyl-carrier protein]; Long-chain acyl-[acyl-carrier protein]; n-7 Unsaturated acyl-[acyl-carrier protein]

Modules complete in this genome
- beta-Oxidation, acyl-CoA synthesis (M00086)
- Fatty acid biosynthesis, initiation (M00082)
- Fatty acid biosynthesis, elongation (M00083)

Related pathways
- Citrate cycle (TCA cycle); Fatty acid degradation; Mycolic acid biosynthesis; beta-Alanine metabolism; Glycerolipid metabolism; Glycerophospholipid metabolism; Pyruvate metabolism; Lipoic acid metabolism
